One subsystem of SRR9274674.asm1 (Gibbons-Lab/2021_microbiome_course_data), a genome-scale metabolic model of an organism or community that the file does not name: 7 reactions and 3 genes.
The model file names no subsystems; reactions are grouped by the subsystem or pathway that their identifiers have in BiGG, VMH, KEGG or MetaCyc, so a group may be only a fragment of its pathway.

1. 3  nucleotidase  3  AMP, EC 3.1.3.6
   3 AMP + H2O <-> Adenosine + Phosphate  (cytosol)
   Genes: k141_419_27
   Rhea 27898, 27899; KEGG R01562; MetaNetX MNXR94935

2. 3  nucleotidase  3  UMP, EC 3.1.3.6
   3 UMP + H2O <-> Phosphate + Uridine  (cytosol)
   Genes: k141_419_27
   Rhea 27890, 27891; KEGG R01877; MetaNetX MNXR94932

3. 3  nucleotidase  3  cMP, EC 3.1.3.6
   3 CMP + H2O <-> Cytidine + Phosphate  (cytosol)
   Genes: k141_419_27
   Rhea 27894, 27895; KEGG R02370; MetaNetX MNXR94934

4. 3  nucleotidase  guanosine 3  phosphate, EC 3.1.3.6
   Guanosine 3 phosphate + H2O <-> Guanosine + Phosphate  (cytosol)
   Genes: k141_419_27
   Rhea 27862, 27863; KEGG R02148; MetaNetX MNXR94936

5. Deoxycytidine kinase, EC 2.7.1.145, 2.7.1.213, 2.7.1.74
   ATP + Deoxycytidine -> ADP + DCMP + H+  (cytosol)
   Genes: k141_83_162
   Rhea 46040, 46041; KEGG R01666; MetaNetX MNXR95433

6. Phosphoribosylformylglycinamidine synthase, EC 6.3.5.3
   ATP + N2-Formyl-N1-(5-phospho-D-ribosyl)glycinamide + L-Glutamine + H2O -> ADP + 2-(Formamido)-N1-(5-phospho-D-ribosyl)acetamidine + L-Glutamate + 2 H+ + Phosphate  (cytosol)
   Genes: k141_359_13
   Rhea 17129, 17130; MetaNetX MNXR138721

7. Uricase, EC 1.7.3.3
   2 H2O + O2 + Urate -> Allantoin + CO2 + Hydrogen peroxide  (cytosol)
   Rhea 30651, 30652; MetaNetX MNXR105159

Subsystem: Nucleotides and nucleic acids